Phenylalanine metabolism in an organism or community that the file does not name
Subsystem of Aliivibrio_sp_A17_bc61_testmultiplegenomes (TheMEMOLab/SalmonMicrobialGenomeAtlas_SMGA), a genome-scale metabolic model of an organism or community that the file does not name. It holds 11 reactions and 15 genes.

reaction | equation | compartment | EC | gene rule | PMID
3-deoxy-D-arabino-heptulosonate 7-phosphate synthetase | D-Erythrose 4-phosphate + Water + Phosphoenolpyruvate → 2-Dehydro-3-deoxy-D-arabino-heptonate 7-phosphate + hydrogenphosphate | cytosol | 2.5.1.54 | Aliivibrio_sp._A17_bc61__testmultiplegenomes.RAST.CDS.927 or Aliivibrio_sp._A17_bc61__testmultiplegenomes.RAST.CDS.3339 or Aliivibrio_sp._A17_bc61__testmultiplegenomes.RAST.CDS.181 | -
3-dehydroquinate synthase | 2-Dehydro-3-deoxy-D-arabino-heptonate 7-phosphate → 3-Dehydroquinate + hydrogenphosphate | cytosol | 4.2.3.4 | Aliivibrio_sp._A17_bc61__testmultiplegenomes.RAST.CDS.2046 | -
3-dehydroquinate dehydratase, irreversible | 3-Dehydroquinate → 3-Dehydroshikimate + Water | cytosol | 4.2.1.10 | Aliivibrio_sp._A17_bc61__testmultiplegenomes.RAST.CDS.2134 | -
shikimate dehydrogenase | 3-Dehydroshikimate + proton + Nicotinamide adenine dinucleotide phosphate - reduced ⇌ Nicotinamide adenine dinucleotide phosphate + Shikimate | cytosol | 1.1.1.25, 1.1.1.282 | Aliivibrio_sp._A17_bc61__testmultiplegenomes.RAST.CDS.2277 | -
shikimate kinase | ATP + Shikimate → ADP + proton + Shikimate 5-phosphate | cytosol | 2.7.1.71 | Aliivibrio_sp._A17_bc61__testmultiplegenomes.RAST.CDS.2047 | -
3-phosphoshikimate 1-carboxyvinyltransferase | Phosphoenolpyruvate + Shikimate 5-phosphate ⇌ 5-O-(1-Carboxyvinyl)-3-phosphoshikimate + hydrogenphosphate | cytosol | 2.5.1.19 | Aliivibrio_sp._A17_bc61__testmultiplegenomes.RAST.CDS.182 or Aliivibrio_sp._A17_bc61__testmultiplegenomes.RAST.CDS.1524 | -
chorismate synthase | 5-O-(1-Carboxyvinyl)-3-phosphoshikimate → chorismate + hydrogenphosphate | cytosol | 4.2.3.5 | Aliivibrio_sp._A17_bc61__testmultiplegenomes.RAST.CDS.1573 | -
chorismate mutase | chorismate → Prephenate | cytosol | 5.4.99.5 | (Aliivibrio_sp._A17_bc61__testmultiplegenomes.RAST.CDS.189 or Aliivibrio_sp._A17_bc61__testmultiplegenomes.RAST.CDS.182) or Aliivibrio_sp._A17_bc61__testmultiplegenomes.RAST.CDS.189 | -
prephenate dehydratase | proton + Prephenate → Carbon dioxide + Water + keto-phenylpyruvate | cytosol | 4.2.1.51, 4.2.1.91 | (Aliivibrio_sp._A17_bc61__testmultiplegenomes.RAST.CDS.182 or Aliivibrio_sp._A17_bc61__testmultiplegenomes.RAST.CDS.189) or Aliivibrio_sp._A17_bc61__testmultiplegenomes.RAST.CDS.189 | -
Phenylalanine Transaminase | 2-Oxoglutarate + L-phenylalanine ⇌ L-glutamate + keto-phenylpyruvate | cytosol | 2.6.1.1, 2.6.1.5, 2.6.1.57 | Aliivibrio_sp._A17_bc61__testmultiplegenomes.RAST.CDS.699 or (Aliivibrio_sp._A17_bc61__testmultiplegenomes.RAST.CDS.1221 or Aliivibrio_sp._A17_bc61__testmultiplegenomes.RAST.CDS.3183) | -
2-oxopent-4-enoate hydratase | Water + 2-Oxopent-4-enoate → 4-Hydroxy-2-oxopentanoate | cytosol | 4.2.1.80 | Aliivibrio_sp._A17_bc61__testmultiplegenomes.RAST.CDS.740 | -